One subsystem of Peptostreptococcus_stomatis_DSM_17678 (opencobra/cobratoolbox), a genome-scale metabolic model of Peptostreptococcus stomatis DSM 17678: 18 reactions and 3 genes.

- H2O + L-alanyl-L-aspartate ⇌ L-aspartate(1-) + L-alanine in the cytosol. Hydrolysis of L-alanyl-L-aspartate, encoded by g.2602.peg.23 or (g.2602.peg.896 or g.2602.peg.1373).
- H2O + L-alanyl-L-glutamine ⇌ L-glutamine + L-alanine in the cytosol. Hydrolysis of L-alanyl-L-glutamine, encoded by g.2602.peg.23 or (g.2602.peg.896 or g.2602.peg.1373).
- H2O + L-alanyl-L-glutamate ⇌ L-glutamate(1-) + L-alanine in the cytosol. Hydrolysis of L-alanyl-L-glutamate, encoded by g.2602.peg.23 or (g.2602.peg.1373 or g.2602.peg.896).
- H2O + L-alanylglycine ⇌ L-alanine + Glycine in the cytosol. Hydrolysis of L-alanylglycine, encoded by g.2602.peg.23 or (g.2602.peg.896 or g.2602.peg.1373).
- H2O + L-alanyl-L-histidine ⇌ L-alanine + L-histidine in the cytosol. Hydrolysis of L-alanyl-L-histidine, encoded by g.2602.peg.23 or (g.2602.peg.1373 or g.2602.peg.896).
- H2O + L-alanyl-L-leucine ⇌ L-alanine + L-leucine in the cytosol. Hydrolysis of L-alanyl-L-leucine, encoded by g.2602.peg.23 or (g.2602.peg.896 or g.2602.peg.1373).
- H2O + L-alanyl-L-threonine ⇌ L-alanine + L-threonine in the cytosol. Hydrolysis of L-alanyl-L-threonine, encoded by g.2602.peg.23 or (g.2602.peg.1373 or g.2602.peg.896).
- H2O + L-methionyl-L-alanine ⇌ L-alanine + L-methionine in the cytosol. Hydrolysis of L-methionyl-L-alanine, encoded by g.2602.peg.23 or (g.2602.peg.896 or g.2602.peg.1373).
- H2O + Glycyl-L-methionine ⇌ Glycine + L-methionine in the cytosol. Hydrolysis of Glycyl-L-methionine, encoded by g.2602.peg.23 or (g.2602.peg.896 or g.2602.peg.1373).
- H2O + Glycyl-L-asparagine ⇌ Glycine + L-asparagine in the cytosol. Hydrolysis of Glycyl-L-asparagine, encoded by g.2602.peg.23 or (g.2602.peg.896 or g.2602.peg.1373).
- H2O + Glycyl-L-aspartate ⇌ L-aspartate(1-) + Glycine in the cytosol. Hydrolysis of Glycyl-L-aspartate, encoded by g.2602.peg.23 or (g.2602.peg.896 or g.2602.peg.1373).
- H2O + Glycyl-L-glutamine ⇌ L-glutamine + Glycine in the cytosol. Hydrolysis of Glycyl-L-glutamine, encoded by g.2602.peg.23 or (g.2602.peg.1373 or g.2602.peg.896).
- H2O + Glycyl-L-glutamate ⇌ L-glutamate(1-) + Glycine in the cytosol. Hydrolysis of Glycyl-L-glutamate, encoded by g.2602.peg.23 or (g.2602.peg.896 or g.2602.peg.1373).
- H2O + Glycylleucine ⇌ Glycine + L-leucine in the cytosol. hydrolysis of Glycylleucine in the small intestine for cellular uptake (EC 3.4.11.2), encoded by g.2602.peg.23 or (g.2602.peg.1373 or g.2602.peg.896).
- H2O + Glycylphenylalanine ⇌ Glycine + L-phenylalanine in the cytosol. hydrolysis of glycylphenylalanine (EC 3.4.11.2, 3.4.13), encoded by g.2602.peg.23 or (g.2602.peg.1373 or g.2602.peg.896).
- H2O + Glycylproline ⇌ Glycine + L-proline in the cytosol. hydrolysis of Prolylglycine in the small intestine for cellular uptake (EC 3.4.13.18), encoded by g.2602.peg.23 or (g.2602.peg.896 or g.2602.peg.1373).
- H2O + Glycyl-L-tyrosine ⇌ Glycine + L-tyrosine in the cytosol. Hydrolysis of Glycyl-L-tyrosine, encoded by g.2602.peg.23 or (g.2602.peg.1373 or g.2602.peg.896).
- H2O + Gly-Cys → Glycine + L-cysteine in the cytosol. Gly-Cys aminopeptidase, encoded by g.2602.peg.23 or (g.2602.peg.1373 or g.2602.peg.896).

Subsystem: Peptide metabolism